Pantoea.dispersa_7_model (LanCong07/maize): Murein Biosynthesis
Organism: Pantoea dispersa
7 reactions and 1 gene.
The model file names no subsystems; reactions are grouped by the subsystem or pathway that their identifiers have in BiGG, VMH, KEGG or MetaCyc, so a group may be only a fragment of its pathway.

- N-Acetyl-D-mannosamine + H2O + Phosphoenolpyruvate ⇌ N-Acetylneuraminate + Phosphate in the cytosol. N-Acetylneuraminate pyruvate-lyase (EC 2.5.1.56), no gene assigned.
- H2O + Two linked disacharide tetrapeptide and tripeptide murein units (uncrosslinked, middle of chain) → D-Alanine + Two linked disacharide tripeptide murein units (uncrosslinked, middle of chain) in the periplasm. Murein L,D-carboxypeptidase (murein4p3p) (periplasm) (EC 3.4.17.13), no gene assigned.
- 2 Undecaprenyl-diphospho-N-acetylmuramoyl-(N-acetylglucosamine)-L-ala-D-glu-meso-2,6-diaminopimeloyl-D-ala-D-ala [cytosol] → 2 H+ [cytosol] + Two linked disacharide pentapeptide murein units (uncrosslinked, middle of chain) [periplasm] + 2 Undecaprenyl diphosphate [cytosol]. Murein polymerizing transglycosylase, encoded by bin1_fa_19.
- Two linked disacharide pentapeptide murein units (uncrosslinked, middle of chain) → D-Alanine + Two disacharide linked murein units, pentapeptide crosslinked tetrapeptide (A2pm->D-ala) (middle of chain) in the periplasm. Murein crosslinking transpeptidase 1A:(A2pm->D-ala) (periplasm), encoded by bin1_fa_19.
- H2O + Two disacharide linked murein units, pentapeptide crosslinked tetrapeptide (A2pm->D-ala) (middle of chain) → D-Alanyl-D-alanine + Two disacharide linked murein units, tripeptide crosslinked tetrapeptide (A2pm->D-ala) (middle of chain) in the periplasm. Murein L,D-carboxypeptidase (murein5px4p) (periplasm) (EC 3.4.17.13), no gene assigned.
- Two linked disacharide pentapeptide murein units (uncrosslinked, middle of chain) → D-Alanyl-D-alanine + Two disacharide linked murein units, pentapeptide corsslinked tripeptide (A2pm->A2pm) (middle of chain) in the periplasm. Murein crosslinking transpeptidase 1B:(A2pm->A2pm) (periplasm), encoded by bin1_fa_19.
- H2O + Two disacharide linked murein units, pentapeptide corsslinked tripeptide (A2pm->A2pm) (middle of chain) → D-Alanyl-D-alanine + Two disacharide linked murein units, tripeptide crosslinked tripeptide (A2pm->A2pm) (middle of chain) in the periplasm. Murein L,D-carboxypeptidase (murein5px3p) (periplasm) (EC 3.4.17.13), no gene assigned.